Pathway: Ascorbate and aldarate metabolism - Streptococcus pneumoniae D39 (virulent serotype 2)
KEGG pathway spd00053
Organism: Streptococcus pneumoniae D39 (virulent serotype 2) (Prokaryotes > Bacteria > Bacilli > Streptococcus)
Genes are placed on KEGG's reference pathway by orthology. The organism may not use every step.
Class: Metabolism > Carbohydrate metabolism

Ascorbate degradation, ascorbate => D-xylulose-5P (module M00550, complete in this genome):
(1) Ascorbate => L-Ascorbate 6-phosphate. Protein N(pi)-phospho-L-histidine + Ascorbate <=> Protein histidine + L-Ascorbate 6-phosphate (R07671, EC 2.7.1.194). Catalysed by ascorbate PTS system EIIA or EIIAB component: SPD_1845; ascorbate PTS system EIIB component: SPD_1846, SPD_1960; ascorbate PTS system EIIC component: SPD_1847, SPD_1959.
(2) L-Ascorbate 6-phosphate => 3-Dehydro-L-gulonate 6-phosphate. L-Ascorbate 6-phosphate + H2O <=> 3-Dehydro-L-gulonate 6-phosphate (R07677, EC 3.1.1.-). Catalysed by L-ascorbate 6-phosphate lactonase: SPD_1840.
(3) 3-Dehydro-L-gulonate 6-phosphate => L-Xylulose 5-phosphate. 3-Dehydro-L-gulonate 6-phosphate + H+ <=> L-Xylulose 5-phosphate + CO2 (R07125, EC 4.1.1.85). Catalysed by 3-dehydro-L-gulonate-6-phosphate decarboxylase: SPD_1844.
(4) L-Xylulose 5-phosphate => L-Ribulose 5-phosphate. L-Ribulose 5-phosphate <=> L-Xylulose 5-phosphate (R03244, EC 5.1.3.22). Catalysed by L-ribulose-5-phosphate 3-epimerase: SPD_1843.
(5) L-Ribulose 5-phosphate <=> D-Xylulose 5-phosphate (R05850, EC 5.1.3.4). Catalysed by L-ribulose-5-phosphate 4-epimerase: araD (SPD_1842).

Further reactions:
  UDP-glucose => UDP-glucuronate. UDP-glucose + H2O + 2 NAD+ <=> UDP-glucuronate + 2 NADH + 2 H+ (R00286, EC 1.1.1.22). Catalysed by UDPglucose 6-dehydrogenase: SPD_0143, cps2K (SPD_0326).

Compounds on the reference map, across all species:
Pyruvate; 2-Oxoglutarate; UDP-glucose; Ascorbate; GDP-mannose; myo-Inositol; UDP-glucuronate; D-Glucuronate; D-Arabinose; D-Xylulose 5-phosphate; L-Arabinose; D-Galacturonate; 2,5-Dioxopentanoate; L-Arabinonate; D-Tagaturonate; UDP-D-galacturonate; 3-Dehydro-L-gulonate; D-Arabinono-1,4-lactone; 5-Dehydro-4-deoxy-D-glucarate; 2-Dehydro-3-deoxy-L-arabinonate; L-Gulonate; D-Glucarate; D-Arabinonate; D-Galactarate; L-Gulono-1,4-lactone; Monodehydroascorbate; L-Ribulose 5-phosphate; L-Arabinono-1,4-lactone; L-Galactono-1,4-lactone; 2-Hydroxy-3-oxopropanoate; Threonate; L-Galactose; GDP-L-galactose; D-Glucuronolactone; beta-D-Glucuronoside; 3-Dehydro-L-threonate; L-xylo-Hexulonolactone; L-Xylulose 5-phosphate; 2-Dehydro-3-deoxy-D-xylonate; 2-Dehydro-3-deoxy-D-glucarate; 1-Phospho-alpha-D-galacturonate; (4R,5S)-4,5,6-Trihydroxy-2,3-dioxohexanoate; D-Glucuronate 1-phosphate; L-Xylonate; L-Lyxonate; Dehydroascorbate; Dehydro-D-arabinono-1,4-lactone; 3-Dehydro-L-gulonate 6-phosphate; L-Gulose; L-Gulose 1-phosphate; GDP-L-gulose; beta-L-Galactose 1-phosphate; L-Galactonate; L-Ascorbate 6-phosphate; D-Galactaro-1,5-lactone; D-Galactaro-1,4-lactone; L-Galactono-1,5-lactone

Modules complete in this genome:
  Ascorbate degradation, ascorbate => D-xylulose-5P (M00550)

Related pathways:
  Citrate cycle (TCA cycle); Pentose and glucuronate interconversions; Fructose and mannose metabolism; Amino sugar and nucleotide sugar metabolism; Glyoxylate and dicarboxylate metabolism
